Pathway: Protein export - Haloplanus rubicundus CBA1113
KEGG pathway haj03060
Organism: Haloplanus rubicundus CBA1113 (Prokaryotes > Archaea > Methanobacteriota > Haloplanus)
Genes are placed on KEGG's reference pathway by orthology. The organism may not use every step.
Class: Genetic Information Processing > Folding, sorting and degradation

## Genes
secY (DU500_15005): preprotein translocase subunit SecY [K03076]
DU500_05365: preprotein translocase subunit SecD [K03072]
DU500_05370: protein translocase subunit SecF [K03074]
DU500_01875: signal recognition particle protein [K03106; EC 3.6.5.4]
ffs (DU500_14035): signal recognition particle sRNA [K01983]
DU500_01570: signal recognition particle-docking protein FtsY [K03110]
DU500_09725: protein translocase SEC61 complex subunit gamma [K07342]
DU500_10505: signal recognition particle protein Srp19 [K03105]
DU500_00230: arsenic-transporting ATPase [K01551; EC 7.3.2.7, 7.3.-.-]
DU500_02835: ATPase [K01551; EC 7.3.2.7, 7.3.-.-]
DU500_09760: arsenic-transporting ATPase [K01551; EC 7.3.2.7, 7.3.-.-]
tatA (DU500_08885): twin-arginine translocase TatA/TatE family subunit [K03116]
DU500_02630: preprotein translocase subunit TatC [K03118]
DU500_02635: preprotein translocase subunit TatC [K03118]
DU500_03345: S26 family signal peptidase [K13280; EC 3.4.21.89]
DU500_08390: signal peptidase I [K13280; EC 3.4.21.89]
DU500_10980: signal peptidase I [K13280; EC 3.4.21.89]
DU500_13120: signal peptidase I [K13280; EC 3.4.21.89]
